Exchange and demand reactions in Bacteroides caccae CL03T12C61
Subsystem of 997873.77 (emmamglass/PATHGENN), a genome-scale metabolic model of Bacteroides caccae CL03T12C61. It holds 44 reactions.

Boundary reactions, extracellular, both ways: BIOT; Fe2+; Cl-; L-Valine; L-Methionine; L-Isoleucine; L-Arginine; L-Proline; Folate; Ca2+; Mg; K+; PAN; Thyminose; L-Tyrosine; L-Leucine; HYXN; Phosphate; L-Histidine; Co2+; L-Tryptophan; Cytosine; Riboflavin; Pyridoxol; Na+; Mn2+; L-Cysteine; Nicotinamide; L-Lysine; L-Alanine; L-Asparagine; L-Aspartate; L-Glutamine; L-Glutamate; Glycine; L-Phenylalanine; L-Serine; L-Threonine; D-Glucose.
Boundary reactions, cytosol, leaves the system: Biomass.
Boundary reactions, cytosol, both ways: Oxalosuccinate; Sulfite; 1,2-dioctadecanoyl-sn-glycerol 3-phosphate; N2.